Peptide metabolism in uncultured Clostridium sp ERR1022385
Subsystem of AGORA2 uncultured Clostridium sp ERR1022385, a genome-scale metabolic model of uncultured Clostridium sp ERR1022385, version 2.01. It holds 18 reactions and 4 genes.

1. Hydrolysis of L-alanyl-L-aspartate, EC 3.4.11.23
   L-alanyl-L-aspartate + H2O <-> L-alanine + L-aspartate  (cytosol)
   Genes: uncultured_Clostridium_sp_ERR1022385.RAST.CDS.909 or (uncultured_Clostridium_sp_ERR1022385.RAST.CDS.5719 or uncultured_Clostridium_sp_ERR1022385.RAST.CDS.5483 or uncultured_Clostridium_sp_ERR1022385.RAST.CDS.4920)

2. Hydrolysis of L-alanyl-L-glutamine, EC 3.4.11.23
   L-alanyl-L-glutamine + H2O <-> L-alanine + L-glutamine  (cytosol)
   Genes: uncultured_Clostridium_sp_ERR1022385.RAST.CDS.909 or (uncultured_Clostridium_sp_ERR1022385.RAST.CDS.4920 or uncultured_Clostridium_sp_ERR1022385.RAST.CDS.5483 or uncultured_Clostridium_sp_ERR1022385.RAST.CDS.5719)

3. Hydrolysis of L-alanyl-L-glutamate, EC 3.4.11.23
   L-alanyl-L-glutamate + H2O <-> L-alanine + L-glutamate  (cytosol)
   Genes: uncultured_Clostridium_sp_ERR1022385.RAST.CDS.909 or (uncultured_Clostridium_sp_ERR1022385.RAST.CDS.4920 or uncultured_Clostridium_sp_ERR1022385.RAST.CDS.5483 or uncultured_Clostridium_sp_ERR1022385.RAST.CDS.5719)

4. Hydrolysis of L-alanylglycine, EC 3.4.11.23
   L-alanylglycine + H2O <-> L-alanine + Glycine  (cytosol)
   Genes: uncultured_Clostridium_sp_ERR1022385.RAST.CDS.909 or (uncultured_Clostridium_sp_ERR1022385.RAST.CDS.4920 or uncultured_Clostridium_sp_ERR1022385.RAST.CDS.5483 or uncultured_Clostridium_sp_ERR1022385.RAST.CDS.5719)

5. Hydrolysis of L-alanyl-L-histidine, EC 3.4.11.23
   L-alanyl-L-histidine + H2O <-> L-alanine + L-histidine  (cytosol)
   Genes: uncultured_Clostridium_sp_ERR1022385.RAST.CDS.909 or (uncultured_Clostridium_sp_ERR1022385.RAST.CDS.5719 or uncultured_Clostridium_sp_ERR1022385.RAST.CDS.5483 or uncultured_Clostridium_sp_ERR1022385.RAST.CDS.4920)

6. Hydrolysis of L-alanyl-L-leucine, EC 3.4.11.23
   L-alanyl-L-leucine + H2O <-> L-alanine + L-leucine  (cytosol)
   Genes: uncultured_Clostridium_sp_ERR1022385.RAST.CDS.909 or (uncultured_Clostridium_sp_ERR1022385.RAST.CDS.5719 or uncultured_Clostridium_sp_ERR1022385.RAST.CDS.5483 or uncultured_Clostridium_sp_ERR1022385.RAST.CDS.4920)

7. Hydrolysis of L-alanyl-L-threonine, EC 3.4.11.23
   L-alanyl-L-threonine + H2O <-> L-alanine + L-threonine  (cytosol)
   Genes: uncultured_Clostridium_sp_ERR1022385.RAST.CDS.909 or (uncultured_Clostridium_sp_ERR1022385.RAST.CDS.4920 or uncultured_Clostridium_sp_ERR1022385.RAST.CDS.5483 or uncultured_Clostridium_sp_ERR1022385.RAST.CDS.5719)

8. Hydrolysis of L-methionyl-L-alanine, EC 3.4.11.23
   H2O + L-methionyl-L-alanine <-> L-alanine + L-methionine  (cytosol)
   Genes: uncultured_Clostridium_sp_ERR1022385.RAST.CDS.909 or (uncultured_Clostridium_sp_ERR1022385.RAST.CDS.4920 or uncultured_Clostridium_sp_ERR1022385.RAST.CDS.5483 or uncultured_Clostridium_sp_ERR1022385.RAST.CDS.5719)

9. Hydrolysis of Glycyl-L-methionine, EC 3.4.11.23
   Glycyl-L-methionine + H2O <-> Glycine + L-methionine  (cytosol)
   Genes: uncultured_Clostridium_sp_ERR1022385.RAST.CDS.909 or (uncultured_Clostridium_sp_ERR1022385.RAST.CDS.4920 or uncultured_Clostridium_sp_ERR1022385.RAST.CDS.5483 or uncultured_Clostridium_sp_ERR1022385.RAST.CDS.5719)

10. Hydrolysis of Glycyl-L-asparagine, EC 3.4.11.23
   Glycyl-L-asparagine + H2O <-> L-asparagine + Glycine  (cytosol)
   Genes: uncultured_Clostridium_sp_ERR1022385.RAST.CDS.909 or (uncultured_Clostridium_sp_ERR1022385.RAST.CDS.4920 or uncultured_Clostridium_sp_ERR1022385.RAST.CDS.5483 or uncultured_Clostridium_sp_ERR1022385.RAST.CDS.5719)

11. Hydrolysis of Glycyl-L-aspartate, EC 3.4.11.23
   Glycyl-L-aspartate + H2O <-> L-aspartate + Glycine  (cytosol)
   Genes: uncultured_Clostridium_sp_ERR1022385.RAST.CDS.909 or (uncultured_Clostridium_sp_ERR1022385.RAST.CDS.5483 or uncultured_Clostridium_sp_ERR1022385.RAST.CDS.4920 or uncultured_Clostridium_sp_ERR1022385.RAST.CDS.5719)

12. Hydrolysis of Glycyl-L-glutamine, EC 3.4.11.23
   Glycyl-L-glutamine + H2O <-> L-glutamine + Glycine  (cytosol)
   Genes: uncultured_Clostridium_sp_ERR1022385.RAST.CDS.909 or (uncultured_Clostridium_sp_ERR1022385.RAST.CDS.5719 or uncultured_Clostridium_sp_ERR1022385.RAST.CDS.5483 or uncultured_Clostridium_sp_ERR1022385.RAST.CDS.4920)

13. Hydrolysis of Glycyl-L-glutamate, EC 3.4.11.23
   Glycyl-L-glutamate + H2O <-> L-glutamate + Glycine  (cytosol)
   Genes: uncultured_Clostridium_sp_ERR1022385.RAST.CDS.909 or (uncultured_Clostridium_sp_ERR1022385.RAST.CDS.5719 or uncultured_Clostridium_sp_ERR1022385.RAST.CDS.4920 or uncultured_Clostridium_sp_ERR1022385.RAST.CDS.5483)

14. Hydrolysis of Glycylleucine, EC 3.4.11.2
   Glycylleucine + H2O <-> Glycine + L-leucine  (cytosol)
   Genes: uncultured_Clostridium_sp_ERR1022385.RAST.CDS.909 or (uncultured_Clostridium_sp_ERR1022385.RAST.CDS.5719 or uncultured_Clostridium_sp_ERR1022385.RAST.CDS.4920 or uncultured_Clostridium_sp_ERR1022385.RAST.CDS.5483)

15. Hydrolysis of Glycylphenylalanine, EC 3.4.11.2
   Glycylphenylalanine + H2O <-> Glycine + L-phenylalanine  (cytosol)
   Genes: uncultured_Clostridium_sp_ERR1022385.RAST.CDS.909 or (uncultured_Clostridium_sp_ERR1022385.RAST.CDS.5719 or uncultured_Clostridium_sp_ERR1022385.RAST.CDS.4920 or uncultured_Clostridium_sp_ERR1022385.RAST.CDS.5483)

16. Hydrolysis of Prolylglycine, EC 3.4.13.18
   Glycylproline + H2O <-> Glycine + L-proline  (cytosol)
   Genes: uncultured_Clostridium_sp_ERR1022385.RAST.CDS.909 or (uncultured_Clostridium_sp_ERR1022385.RAST.CDS.4920 or uncultured_Clostridium_sp_ERR1022385.RAST.CDS.5483 or uncultured_Clostridium_sp_ERR1022385.RAST.CDS.5719)

17. Hydrolysis of Glycyl-L-tyrosine, EC 3.4.11.23
   Glycyl-L-tyrosine + H2O <-> Glycine + L-tyrosine  (cytosol)
   Genes: uncultured_Clostridium_sp_ERR1022385.RAST.CDS.909 or (uncultured_Clostridium_sp_ERR1022385.RAST.CDS.4920 or uncultured_Clostridium_sp_ERR1022385.RAST.CDS.5483 or uncultured_Clostridium_sp_ERR1022385.RAST.CDS.5719)

18. Gly-Cys aminopeptidase
   Gly-Cys + H2O -> L-cysteine + Glycine  (cytosol)
   Genes: uncultured_Clostridium_sp_ERR1022385.RAST.CDS.909 or (uncultured_Clostridium_sp_ERR1022385.RAST.CDS.4920 or uncultured_Clostridium_sp_ERR1022385.RAST.CDS.5483 or uncultured_Clostridium_sp_ERR1022385.RAST.CDS.5719)

Genes: uncultured_Clostridium_sp_ERR1022385.RAST.CDS.909, uncultured_Clostridium_sp_ERR1022385.RAST.CDS.5719, uncultured_Clostridium_sp_ERR1022385.RAST.CDS.5483, uncultured_Clostridium_sp_ERR1022385.RAST.CDS.4920